filtered-Reactions.tbl (DriesClose/Validation-PaRMMoSaHN): L-tryptophan degradation X (mammalian, via tryptamine)
Organism: an organism or community that the file does not name
43 reactions and 7 genes.

reaction | equation | compartment | EC | gene rule | PMID
2,5-dioxopentanoate:NADP+ 5-oxidoreductase | H2O + NADP + 2,5-Dioxopentanoate <-> 2 H+ + 2-Oxoglutarate + NADPH | cytosol | 1.2.1.3, 1.1.1.70 | KMAKEL_18435 or KMAKEL_18440 | -
Acetaldehyde:NAD+ oxidoreductase | H2O + NAD + Acetaldehyde -> 2 H+ + NADH + Acetate | cytosol | 1.2.1.3, 1.1.1.70 | KMAKEL_18435 or KMAKEL_18440 | -
3-aminopropanal:NAD+ oxidoreductase | 2 H+ + NADH + beta-Alanine <-> H2O + NAD + 3-Aminopropanal | cytosol | 1.2.1.3, 1.1.1.70 | KMAKEL_18435 or KMAKEL_18440 | -
D-Glyceraldehyde:NAD+ oxidoreductase | H2O + NAD + D-Glyceraldehyde -> 2 H+ + NADH + Glycerate | cytosol | 1.2.1.3, 1.1.1.70 | KMAKEL_18435 or KMAKEL_18440 | -
4-Aminobutyraldehyde:NAD+ oxidoreductase | H2O + NADP + 4-Aminobutanal -> 2 H+ + NADPH + GABA | cytosol | 1.2.1.3, 1.1.1.70 | KMAKEL_18435 or KMAKEL_18440 | -
Tryptamine:oxygen oxidoreductase(deaminating)(flavin-containing) | H2O + O2 + Tryptamine -> H2O2 + NH3 + Indoleacetaldehyde | cytosol | 1.4.3.4, 1.4.3.9 | KMAKEL_01480 or KMAKEL_12490 or KMAKEL_17950 or KMAKEL_21460 | -
Indole-3-acetaldehyde:NAD+ oxidoreductase | H2O + NAD + Indoleacetaldehyde <-> 2 H+ + NADH + Indoleacetate | cytosol | 1.2.1.3, 1.1.1.70 | KMAKEL_18435 or KMAKEL_18440 | -
indole-3-ethanol:NADP+ oxidoreductase | NADP + Tryptophol <-> H+ + NADPH + Indoleacetaldehyde | cytosol | 1.1.1.2 | KMAKEL_02950 | -
Tyramine:oxygen oxidoreductase(deaminating)(flavin-containing) | H2O + O2 + Tyramine -> H2O2 + NH3 + 4-Hydroxyphenylacetaldehyde | cytosol | 1.4.3.4, 1.4.3.9 | KMAKEL_01480 or KMAKEL_12490 or KMAKEL_17950 or KMAKEL_21460 | -
Aminoacetone:oxygen oxidoreductase(deaminating)(flavin-containing) | H2O + O2 + Aminoacetone -> H2O2 + NH3 + 2-Oxopropanal | cytosol | 1.4.3.4, 1.4.3.9 | KMAKEL_01480 or KMAKEL_12490 or KMAKEL_17950 or KMAKEL_21460 | -
ALDEHYDE DEHYDROGENASE | H2O + NAD + 2-Oxopropanal -> Pyruvate + 2 H+ + NADH | cytosol | 1.2.1.3, 1.1.1.70 | KMAKEL_18435 or KMAKEL_18440 | -
4-[(1R)-2-Amino-1-hydroxyethyl]-1,2-benzenediol:oxygen oxidoreductase(deaminating)(flavin-containing) | H2O + O2 + Arterenol -> H2O2 + NH3 + 3,4-Dihydroxymandelaldehyde | cytosol | 1.4.3.4, 1.4.3.9 | KMAKEL_01480 or KMAKEL_12490 or KMAKEL_17950 or KMAKEL_21460 | -
3,4-Dihydroxymandelaldehyde:NAD+ oxidoreductase | H2O + NAD + 3,4-Dihydroxymandelaldehyde <-> 2 H+ + NADH + Dihydroxymandelic acid | cytosol | 1.2.1.3, 1.1.1.70 | KMAKEL_18435 or KMAKEL_18440 | -
4-aminobutanal:NAD+ 1-oxidoreductase | H2O + NAD + 4-Aminobutanal -> 2 H+ + NADH + GABA | cytosol | 1.2.1.3, 1.1.1.70 | KMAKEL_18435 or KMAKEL_18440 | -
Phenethylamine:oxygen oxidoreductase (deaminating) | H2O + O2 + Phenethylamine -> H2O2 + NH3 + alpha-Tolualdehyde | cytosol | 1.4.3.4, 1.4.3.9 | KMAKEL_01480 or KMAKEL_12490 or KMAKEL_17950 or KMAKEL_21460 | -
5-Hydroxytryptamine:oxygen oxidoreductase(deaminating)(flavin-containing) | H2O + O2 + Serotonin -> H2O2 + NH3 + 5-Hydroxyindoleacetaldehyde | cytosol | 1.4.3.4, 1.4.3.9 | KMAKEL_01480 or KMAKEL_12490 or KMAKEL_17950 or KMAKEL_21460 | -
5-Hydroxyindoleacetaldehyde:NAD+ oxidoreductase | H2O + NAD + 5-Hydroxyindoleacetaldehyde <-> 2 H+ + NADH + 5-Hydroxyindoleacetate | cytosol | 1.2.1.3, 1.1.1.70 | KMAKEL_18435 or KMAKEL_18440 | -
4-[(1R)-1-Hydroxy-2-(methylamino)ethyl]-1,2-benzenediol:oxygen oxidoreductase(deaminating)(flavin-containing) | H2O + O2 + L-Adrenaline -> H2O2 + 3,4-Dihydroxymandelaldehyde + Methanamine | cytosol | 1.4.3.4, 1.4.3.9 | KMAKEL_01480 or KMAKEL_12490 or KMAKEL_17950 or KMAKEL_21460 | -
2-Propyn-1-al:NAD+ oxidoreductase | H2O + NAD + 2-Propyn-1-al <-> 2 H+ + NADH + Propynoate | cytosol | 1.2.1.3, 1.1.1.70 | KMAKEL_18435 or KMAKEL_18440 | -
D-Glucuronolactone:NAD+ oxidoreductase | 2 H2O + NAD + Glucurone -> 3 H+ + NADH + D-Glucarate | cytosol | 1.2.1.3, 1.1.1.70 | KMAKEL_18435 or KMAKEL_18440 | -
4-Trimethylammoniobutanal:NAD+ 1-oxidoreductase | H2O + NAD + 4-Trimethylammoniobutanal <-> 2 H+ + NADH + gamma-butyrobetaine | cytosol | 1.2.1.3, 1.1.1.70 | KMAKEL_18435 or KMAKEL_18440 | -
(S)-Methylmalonate semialdehyde:NAD+ oxidoreductase | H2O + NAD + 3-Oxo-2-methylpropanoate <-> 2 H+ + NADH + Methylmalonate | cytosol | 1.2.1.3, 1.1.1.70 | KMAKEL_18435 or KMAKEL_18440 | -
N-Acetylputrescine:oxygen oxidoreductase(deaminating)(flavin-containing) | H2O + O2 + N-Acetylputrescine -> H2O2 + NH3 + N4-Acetylaminobutanal | cytosol | 1.4.3.4, 1.4.3.9 | KMAKEL_01480 or KMAKEL_12490 or KMAKEL_17950 or KMAKEL_21460 | -
N4-Acetylaminobutanal:NAD+ oxidoreductase | H2O + NAD + N4-Acetylaminobutanal <-> 2 H+ + NADH + 4-Acetamidobutanoate | cytosol | 1.2.1.3, 1.1.1.70 | KMAKEL_18435 or KMAKEL_18440 | -
Imidazole acetaldehyde:NAD+ oxidoreductase | H2O + NAD + Imidazole acetaldehyde <-> 2 H+ + NADH + 4-Imidazoleacetate | cytosol | 1.2.1.3, 1.1.1.70 | KMAKEL_18435 or KMAKEL_18440 | -
4-(2-Aminoethyl)-1,2-benzenediol:oxygen oxidoreductase(deaminating)(flavin-containing) | H2O + O2 + Dopamine -> H2O2 + NH3 + Protocatechuatealdehyde | cytosol | 1.4.3.4, 1.4.3.9 | KMAKEL_01480 or KMAKEL_12490 or KMAKEL_17950 or KMAKEL_21460 | -
3,4-Dihydroxyphenylacetaldehyde:NAD+ oxidoreductase | H2O + NAD + Protocatechuatealdehyde <-> 2 H+ + NADH + Homoprotocatechuate | cytosol | 1.2.1.3, 1.1.1.70 | KMAKEL_18435 or KMAKEL_18440 | -
3alpha,7alpha-Dihydroxy-5beta-cholestan-26-al:NAD+ oxidoreductase | H2O + NAD + 3alpha,7alpha-Dihydroxy-5beta-cholestan-26-al <-> 2 H+ + NADH + 3alpha,7alpha-Dihydroxy-5beta-cholestanate | cytosol | 1.2.1.3, 1.1.1.70 | KMAKEL_18435 or KMAKEL_18440 | -
N-Methylhistamine:oxygen oxidoreductase (deaminating) (copper-containing) | H2O + O2 + 3-Methylhistamine -> H2O2 + NH3 + Methylimidazoleacetaldehyde | cytosol | 1.4.3.4, 1.4.3.9 | KMAKEL_01480 or KMAKEL_12490 or KMAKEL_17950 or KMAKEL_21460 | -
3-Methoxytyramine:oxygen oxidoreductase (deaminating) (copper-containing) | H2O + O2 + 3-Methoxytyramine -> H2O2 + NH3 + 3-Methoxy-4-hydroxyphenylacetaldehyde | cytosol | 1.4.3.4, 1.4.3.9 | KMAKEL_01480 or KMAKEL_12490 or KMAKEL_17950 or KMAKEL_21460 | -
L-Normetanephrine:oxygen oxidoreductase (deaminating) (copper-containing) | H2O + O2 + L-Normetanephrine -> H2O2 + NH3 + 3-Methoxy-4-hydroxyphenylglycolaldehyde | cytosol | 1.4.3.4, 1.4.3.9 | KMAKEL_01480 or KMAKEL_12490 or KMAKEL_17950 or KMAKEL_21460 | -
3-Methoxy-4-hydroxyphenylglycolaldehyde:NAD+ oxidoreductase | H2O + NAD + 3-Methoxy-4-hydroxyphenylglycolaldehyde <-> 2 H+ + NADH + Vanillylmandelic acid | cytosol | 1.2.1.3, 1.1.1.70 | KMAKEL_18435 or KMAKEL_18440 | -
L-Metanephrine:oxygen oxidoreductase (deaminating) (flavin-containing) | H2O + O2 + L-Metanephrine -> H2O2 + Methanamine + 3-Methoxy-4-hydroxyphenylglycolaldehyde | cytosol | 1.4.3.4, 1.4.3.9 | KMAKEL_01480 or KMAKEL_12490 or KMAKEL_17950 or KMAKEL_21460 | -
3-Hydroxykynurenamine:oxygen oxidoreductase(deaminating)(flavin-containing) | O2 + 3-Hydroxykynurenamine -> H2O2 + NH3 + Quinoline-4,8-diol | cytosol | 1.4.3.4, 1.4.3.9 | KMAKEL_01480 or KMAKEL_12490 or KMAKEL_17950 or KMAKEL_21460 | -
5-Hydroxykynurenamine:oxygen oxidoreductase(deaminating)(flavin-containing) | O2 + 5-Hydroxykynurenamine -> H2O2 + NH3 + Quinoline-4,6-diol | cytosol | 1.4.3.4, 1.4.3.9 | KMAKEL_01480 or KMAKEL_12490 or KMAKEL_17950 or KMAKEL_21460 | -
Chloroacetaldehyde:NAD+ oxidoreductase | H2O + NAD + 2-Chloroethanal <-> 2 H+ + NADH + Chloroacetic acid | cytosol | 1.2.1.3, 1.1.1.70 | KMAKEL_18435 or KMAKEL_18440 | -
Aldehyde:NAD+ oxidoreductase | H2O + NAD + Perillaldehyde <-> 2 H+ + NADH + Perillic acid | cytosol | 1.2.1.3, 1.1.1.70 | KMAKEL_18435 or KMAKEL_18440 | -
1-octanal dehydrogenase (NAD+) | H2O + NAD + octanal <-> 2 H+ + NADH + octanoate | cytosol | 1.2.1.3, 1.1.1.70 | KMAKEL_18435 or KMAKEL_18440 | -
didemethylcitalopram:oxygen oxidoreductase(deaminating)(flavin-containing) | H2O + O2 + Didemethylcitalopram -> H2O2 + NH3 + Citalopram aldehyde | cytosol | 1.4.3.4, 1.4.3.9 | KMAKEL_01480 or KMAKEL_12490 or KMAKEL_17950 or KMAKEL_21460 | -
Citalopram:oxygen oxidoreductase(deaminating)(flavin-containing) | H2O + O2 + Citalopram -> H2O2 + Citalopram aldehyde + (CH3)2NH | cytosol | 1.4.3.4, 1.4.3.9 | KMAKEL_01480 or KMAKEL_12490 or KMAKEL_17950 or KMAKEL_21460 | -
Demethylcitalopram:oxygen oxidoreductase(deaminating)(flavin-containing) | H2O + O2 + Demethylcitalopram -> H2O2 + Methanamine + Citalopram aldehyde | cytosol | 1.4.3.4, 1.4.3.9 | KMAKEL_01480 or KMAKEL_12490 or KMAKEL_17950 or KMAKEL_21460 | -
aldehyde dehydrogenase, putative / antiquitin, putative | H2O + NADP + Acetaldehyde -> 2 H+ + NADPH + Acetate | cytosol | 1.2.1.3, 1.1.1.70 | KMAKEL_18435 or KMAKEL_18440 | -
3-Butyn-1-al:NAD+ oxidoreductase | H2O + NAD + 3-Butyn-1-al <-> 2 H+ + NADH + 3-Butynoate | cytosol | 1.2.1.3, 1.1.1.70 | KMAKEL_18435 or KMAKEL_18440 | -